Lactobacillus fermentum ATCC 14931 (Tjmoutinho/Lactobacillus): Pantothenate and CoA biosynthesis
Organism: Limosilactobacillus fermentum ATCC 14931
11 reactions and 6 genes.
The model file names no subsystems; reactions are grouped by the subsystem or pathway that their identifiers have in BiGG, VMH, KEGG or MetaCyc, so a group may be only a fragment of its pathway.

reaction | equation | compartment | EC | gene rule | PMID
rxn12510_c: ATP:pantothenate 4'-phosphotransferase | ATP + PAN ⇌ ADP + H+ + 4-phosphopantothenate | cytosol | 2.7.1.33 | 525325_._3_._peg_._272 or 525325_._3_._peg_._272 | -
rxn09177_c: (R)-4'-Phosphopantothenate:L-cysteine ligase | CTP + L-Cysteine + 4-phosphopantothenate → PPi + CMP + 2 H+ + (R)-4'-Phosphopantothenoyl-L-cysteine | cytosol | 6.3.2.5 | 525325_._3_._peg_._1447 | -
rxn03047_c: ATP:pantothenate 4'-phosphotransferase | ATP + N-Pantothenoylcysteine ⇌ ADP + H+ + (R)-4'-Phosphopantothenoyl-L-cysteine | cytosol | 2.7.1.33 | 525325_._3_._peg_._272 | -
rxn02341_c: N-[(R)-4'-Phosphopantothenoyl]-L-cysteine carboxy-lyase | H+ + (R)-4'-Phosphopantothenoyl-L-cysteine → CO2 + Phosphopantetheine | cytosol | 4.1.1.36 | 525325_._3_._peg_._1447 and 525325_._3_._peg_._1447 | -
rxn02175_c: ATP:pantetheine-4'-phosphate adenylyltransferase | ATP + Phosphopantetheine ⇌ PPi + Dephospho-CoA | cytosol | 2.7.7.3 | 525325_._3_._peg_._368 | -
rxn00100_c: ATP:dephospho-CoA 3'-phosphotransferase | ATP + Dephospho-CoA → ADP + CoA + H+ | cytosol | 2.7.1.24 | 525325_._3_._peg_._1382 | -
rxn02128_c: ATP:pantothenate 4'-phosphotransferase | ATP + Pantetheine ⇌ ADP + H+ + Phosphopantetheine | cytosol | 2.7.1.33, 2.7.1.34 | 525325_._3_._peg_._272 | -
rxn12512_c: (R)-4'-Phosphopantothenate:L-cysteine ligase | ATP + L-Cysteine + 4-phosphopantothenate → PPi + AMP + 2 H+ + (R)-4'-Phosphopantothenoyl-L-cysteine | cytosol | 6.3.2.5, 6.3.2.51 | 525325_._3_._peg_._1447 | -
rxn01790_c: (R)-Pantoate:NADP+ 2-oxidoreductase | NADP + Pantoate ⇌ NADPH + H+ + 2-Dehydropantoate | cytosol | 1.1.1.169 | 525325_._3_._peg_._794 or 525325_._3_._peg_._794 | -
rxn00912_c: 5,10-Methylenetetrahydrofolate:3-methyl-2-oxobutanoate hydroxymethyltransferase | H2O + 3-Methyl-2-oxobutanoate + 5-10-Methylenetetrahydrofolate ⇌ Tetrahydrofolate + 2-Dehydropantoate | cytosol | 2.1.2.11 | 525325_._3_._peg_._623 | -
rxn06023_c: CoA:apo-[acyl-carrier-protein] pantetheinephosphotransferase | CoA + apo-ACP → Adenosine 3-5-bisphosphate + ACP | cytosol | 2.7.8.-, 2.7.8.7 | - | -

Genes: 525325_._3_._peg_._1447, 525325_._3_._peg_._1382, 525325_._3_._peg_._368, 525325_._3_._peg_._272, 525325_._3_._peg_._794, 525325_._3_._peg_._623